# Cardiolipin Biosynthesis CL(11:0/19:0/i-20:0/23:0) (PW187142)

Organism: Homo sapiens
Category: Metabolic

## Summary
Cardiolipin (CL) is an important component of the inner mitochondrial membrane where it constitutes about 20% of the total lipid composition. It is essential for the optimal function of numerous enzymes that are involved in mitochondrial energy metabolism (Wikipedia). Cardiolipin biosynthesis occurs mainly in the mitochondria, but there also exists an alternative synthesis route for CDP-diacylglycerol that takes place in the endoplasmic reticulum. This second route may supplement this pathway. All membrane-localized enzymes are coloured dark green in the image. First, dihydroxyacetone phosphate (or glycerone phosphate) from glycolysis is used by the cytosolic enzyme glycerol-3-phosphate dehydrogenase [NAD(+)] to synthesize sn-glycerol 3-phosphate. Second, the mitochondrial outer membrane enzyme glycerol-3-phosphate acyltransferase esterifies an acyl-group to the sn-1 position of sn-glycerol 3-phosphate to form 1-acyl-sn-glycerol 3-phosphate (lysophosphatidic acid or LPA). Third, the enzyme 1-acyl-sn-glycerol-3-phosphate acyltransferase converts LPA into phosphatidic acid (PA or 1,2-diacyl-sn-glycerol 3-phosphate) by esterifying an acyl-group to the sn-2 position of the glycerol backbone. PA is then transferred to the inner mitochondrial membrane to continue cardiolipin synthesis. Fourth, magnesium-dependent phosphatidate cytidylyltransferase catalyzes the conversion of PA into CDP-diacylglycerol. Fifth, CDP-diacylglycerol--glycerol-3-phosphate 3-phosphatidyltransferase synthesizes phosphatidylglycerophosphate (PGP). Sixth, phosphatidylglycerophosphatase and protein-tyrosine phosphatase dephosphorylates PGP to form phosphatidylglycerol (PG). Last, cardiolipin synthase catalyzes the synthesis of cardiolipin by transferring a phosphatidyl group from a second CDP-diacylglycerol to PG. It requires a divalent metal cation cofactor.

## Proteins
Glycerol-3-phosphate dehydrogenase [NAD(+)], cytoplasmic (GPD1, P21695); 1-Acyl-sn-glycerol-3-phosphate acyltransferase epsilon (AGPAT5, Q9NUQ2); Phosphatidate cytidylyltransferase 2 (CDS2, O95674); CDP-diacylglycerol--glycerol-3-phosphate 3-phosphatidyltransferase, mitochondrial (PGS1, Q32NB8); Phosphatidylglycerophosphatase and protein-tyrosine phosphatase 1 (PTPMT1, Q8WUK0); Glycerol-3-phosphate acyltransferase

## Genes in the diagram
GPAM

## Metabolites
Coenzyme A; Cytidine monophosphate; Cytidine triphosphate; Dihydroxyacetone phosphate; Glycerol 3-phosphate; Hydrogen Ion; NAD; NADH; Nonadecanoyl-CoA; PG(16:0/16:0); Phosphate; Pyrophosphate; Undecanoyl-CoA; Water

## Reactions among these elements
1. Dihydroxyacetone phosphate + NADH => Glycerol 3-phosphate + NAD; enzyme: Glycerol-3-phosphate dehydrogenase [NAD(+)], cytoplasmic (GPD1)

## References
PMID 16678169, PMID 21173190, PMID 22409430, PMID 16460752